SRR9220050.asm1 (Gibbons-Lab/2021_microbiome_course_data): Purine metabolism
Organism: an organism or community that the file does not name
11 reactions and 10 genes.
The model file names no subsystems; reactions are grouped by the subsystem or pathway that their identifiers have in BiGG, VMH, KEGG or MetaCyc, so a group may be only a fragment of its pathway.

reaction | equation | compartment | EC | gene rule | PMID
DGTP:pyruvate 2-O-phosphotransferase, cytosol | DGDP + H+ + Phosphoenolpyruvate -> DGTP + Pyruvate | cytosol | 2.7.1.40 | k141_121_164 or k141_254_20 | -
Allantoin transport in via proton symport | Allantoin [extracellular space] + H+ [extracellular space] -> Allantoin [cytosol] + H+ [cytosol] | several | - | k141_275_4 | -
ANTDR | ATP + Reduced FMN -> DATP + FMN C17H19N4O9P + H2O | cytosol | - | k141_258_13 | -
Deoxyguanosine kinase | ATP + Deoxyguanosine -> ADP + DGMP + H+ | cytosol | 2.7.1.113, 2.7.1.145, 2.7.1.74 | k141_284_17 | -
GDPDPKE | ATP + GTP + 6 H+ -> AMP + PppGpp | cytosol | - | k141_284_15 | -
GDTPR | H2O + PppGpp -> 8 H+ + Phosphate + Guanosine 3',5'-bis(diphosphate) | cytosol | - | k141_128_45 | -
PPGPPDPE | H2O + PppGpp -> GTP + 7 H+ + Diphosphate | cytosol | - | k141_284_15 | -
Ribosylpyrimidine nucleosidase | Guanosine + H2O -> Guanine + D-Ribose | cytosol | 3.2.2.1, 3.2.2.8 | k141_194_31 or k141_274_15 | -
Nucleoside diphosphate kinase  ATPIDP | ATP + IDP <-> ADP + ITP | cytosol | 2.7.4.6 | k141_128_65 | -
RNTR2_2 | Reduced FMN + GTP -> DGTP + FMN C17H19N4O9P + H2O | cytosol | - | k141_258_13 | -
DATP:pyruvate O2-phosphotransferase Purine metabolism EC:2.7.1.40 | DADP + H+ + Phosphoenolpyruvate -> DATP + Pyruvate | cytosol | 2.7.1.40 | k141_254_20 | -